OtherAsp_10_50_loc (panAsp-GEM): Pentose and glucuronate interconversions
Organism: Aspergillus
8 reactions and 4 genes.

1. xylitol:NADP+ oxidoreductase (R01431), EC 1.1.1.21, 1.1.1.307, 1.1.1.431
   NADP+ + Xylitol ⇌ NADPH + H+ + D-Xylose  (cytoplasm)
   Genes: cluster_7047
   Rhea 27448; KEGG R01431
   Note: Included by getKEGGModelForOrganism (using HMMs)

2. L-gulonate:NADP+ 6-oxidoreductase (R01481), EC 1.1.1.2, 1.1.1.19
   NADP+ + L-Gulonate ⇌ NADPH + H+ + D-Glucuronate  (cytoplasm)
   Genes: cluster_7047
   Rhea 14912; KEGG R01481
   Note: Included by getKEGGModelForOrganism (using HMMs)

3. L-Arabitol:NAD+ 1-oxidoreductase (R01758), EC 1.1.1.21, 1.1.1.-
   NAD+ + L-Arabitol ⇌ NADH + H+ + L-Arabinose  (cytoplasm)
   Genes: cluster_7047
   Rhea 25228; KEGG R01758
   Note: Included by getKEGGModelForOrganism (using HMMs)

4. L-Arabitol:NADP+ 1-oxidoreductase (R01759), EC 1.1.1.21, 1.1.1.-
   NADP+ + L-Arabitol ⇌ NADPH + H+ + L-Arabinose  (cytoplasm)
   Genes: cluster_7047
   Rhea 25232; KEGG R01759
   Note: Included by getKEGGModelForOrganism (using HMMs)

5. xylitol:NAD+ 2-oxidoreductase (D-xylulose-forming) (R01896), EC 1.1.1.9, 1.1.1.14
   NAD+ + Xylitol ⇌ NADH + H+ + D-Xylulose  (cytoplasm)
   Genes: cluster_11986
   Rhea 20436; KEGG R01896
   Note: Included by getKEGGModelForOrganism (using HMMs)

6. D-arabinitol:NAD+ 2-oxidoreductase (D-ribulose-forming) (R07134), EC 1.1.1.250
   NAD+ + D-Arabitol ⇌ NADH + H+ + D-Ribulose  (cytoplasm)
   Genes: cluster_382
   Rhea 17392; KEGG R07134
   Note: Included by getKEGGModelForOrganism (using HMMs)

7. glycerol:NADP+ oxidoreductase (D/L-glyceraldehyde-forming) (R10563), EC 1.1.1.372
   NADPH + H+ + L-Glyceraldehyde ⇌ NADP+ + Glycerol  (cytoplasm)
   Genes: cluster_7047
   Rhea 38114; KEGG R10563
   Note: Included by getKEGGModelForOrganism (using HMMs)

8. rxn05122 (R07413_Extracellular), EC 3.2.1.67
   H2O + Digalacturonate ⇌ 2 D-Galacturonate  (extracellular)
   Genes: cluster_8329
   KEGG R07413
   Note: Included by getKEGGModelForOrganism (using HMMs)

Genes: cluster_7047, cluster_11986, cluster_382, cluster_8329